One subsystem of SRR9274694.asm1 (Gibbons-Lab/2021_microbiome_course_data), a genome-scale metabolic model of an organism or community that the file does not name: 6 reactions and 6 genes.
The model file names no subsystems; reactions are grouped by the subsystem or pathway that their identifiers have in BiGG, VMH, KEGG or MetaCyc, so a group may be only a fragment of its pathway.

1. ABG4t2
   4-aminobenzoate-glutamate [extracellular space] + H+ [extracellular space] -> 4-aminobenzoate-glutamate [cytosol] + H+ [cytosol]
   Genes: k141_1289_68

2. CAt6
   Calcium [cytosol] + Sodium [extracellular space] <-> Calcium [extracellular space] + Sodium [cytosol]
   Genes: k141_2782_42
   Rhea 29255, 29256; MetaNetX MNXR96460

3. GALt2_3
   Beta D-Galactose [extracellular space] + H+ [extracellular space] -> Beta D-Galactose [cytosol] + H+ [cytosol]

4. NAt6
   H+ [extracellular space] + Sodium [extracellular space] -> H+ [cytosol] + Sodium [cytosol]
   Genes: k141_105_205 or k141_2640_42

5. D sorbitol transport in via proton symport
   H+ [extracellular space] + D-Sorbitol [extracellular space] -> H+ [cytosol] + D-Sorbitol [cytosol]
   Genes: k141_103_33
   MetaNetX MNXR104291

6. Major Facilitator(MFS) TCDB:2.A.1.14.6
   Sodium [extracellular space] + Phosphate [extracellular space] -> Sodium [cytosol] + Phosphate [cytosol]
   Genes: k141_722_23
   MetaNetX MNXR102849

Genes: k141_1289_68, k141_2782_42, k141_105_205, k141_2640_42, k141_103_33, k141_722_23

Subsystem: Secondary transporters